Ubiquinone and other terpenoid-quinone biosynthesis in an organism or community that the file does not name
Subsystem of model_w_kdg_ex (C-CoMP-STC/GEM-mit1002), a genome-scale metabolic model of an organism or community that the file does not name. It holds 11 reactions and 11 genes.
The model file names no subsystems; reactions are grouped by the subsystem or pathway that their identifiers have in BiGG, VMH, KEGG or MetaCyc, so a group may be only a fragment of its pathway.

reaction | equation | compartment | EC | gene rule | PMID
L-Tyrosine:2-oxoglutarate aminotransferase | 2-Oxoglutarate + L-Tyrosine <=> L-Glutamate + p-hydroxyphenylpyruvate | cytosol | 2.6.1.9, 2.6.1.5, 2.6.1.57, 2.6.1.1 | (tyrB [WP_014949721.1] and malY [WP_049588230.1]) or hisC [WP_049588647.1] | -
4-Hydroxyphenylpyruvate:oxygen oxidoreductase (hydroxylating,decarboxylating) | O2 + p-hydroxyphenylpyruvate => CO2 + Homogentisate | cytosol | 1.13.11.27 | hppD [WP_014978916.1] | -
chorismate pyruvate-lyase (4-hydroxybenzoate-forming) | Chorismate => Pyruvate + 4-Hydroxybenzoate | cytosol | 4.1.3.40 | G_WP_049587578.1 [WP_049587578.1] | -
solanesyl-diphosphate:4-hydroxybenzoate nonaprenyltransferase | 4-Hydroxybenzoate + Solanesyl diphosphate => PPi + H+ + Nonaprenyl-4-hydroxybenzoate | cytosol | 2.5.1.39 | G_WP_014975277.1 [WP_014975277.1] | -
all-trans-octaprenyl-diphosphate:4-hydroxybenzoate 3-octaprenyltransferase | 4-Hydroxybenzoate + Farnesylfarnesylgeraniol => PPi + H+ + 3-Octaprenyl-4-hydroxybenzoate | cytosol | 2.5.1.39, 2.5.1.- | G_WP_014975277.1 [WP_014975277.1] | -
3-octaprenyl-4-hydroxybenzoate carboxy-lyase | H+ + 3-Octaprenyl-4-hydroxybenzoate => CO2 + 2-Octaprenylphenol | cytosol | 4.1.1.- | ubiD [WP_049586772.1] or ubiD [WP_049586772.1] | -
rxn03394 | NADPH + O2 + H+ + 2-Octaprenylphenol => H2O + NADP + 2-Octaprenyl-6-hydroxyphenol | cytosol | 1.14.13.- | G_WP_049586106.1 [WP_049586106.1] | -
S-adenosyl-L-methionine:3-(all-trans-octaprenyl)benzene-1,2-diol 2-O-methyltransferase | S-Adenosyl-L-methionine + 2-Octaprenyl-6-hydroxyphenol <=> S-Adenosyl-homocysteine + H+ + 2-Octaprenyl-6-methoxyphenol | cytosol | 2.1.1.222 | (ubiG [WP_049585726.1] and ubiG [WP_014949647.1]) or (ubiG [WP_049585726.1] and ubiG [WP_014949647.1]) | -
3-demethylubiquinone-9 3-o-methyltransferase | S-Adenosyl-L-methionine + 2-Octaprenyl-3-methyl-5-hydroxy-6-methoxy-1,4-benzoquinone <=> S-Adenosyl-homocysteine + H+ + Ubiquinone-8 | cytosol | 2.1.1.64 | ubiG [WP_049585726.1] and ubiG [WP_014949647.1] | -
2-octaprenyl-6-methoxy-benzoquinol methylase | S-Adenosyl-L-methionine + 2-Octaprenyl-6-methoxy-1,4-benzoquinone => S-Adenosyl-homocysteine + H+ + 2-Octaprenyl-3-methyl-6-methoxy-1,4-benzoquinone | cytosol | 2.1.1.201 | ubiE [WP_014950941.1] | -
2-Octaprenyl-3-methyl-6-methoxy-1,4-benzoquinone ,NADPH2:oxygen oxidoreductase | NADPH + O2 + H+ + 2-Octaprenyl-3-methyl-6-methoxy-1,4-benzoquinone => H2O + NADP + 2-Octaprenyl-3-methyl-5-hydroxy-6-methoxy-1,4-benzoquinone | cytosol | 1.14.13.- | ubiF [WP_049586778.1] or ubiF [WP_049586778.1] | -